One subsystem of EMBL GEMs Succinivibrio dextrinosolvens DSM 3072, a genome-scale metabolic model of Succinivibrio dextrinosolvens DSM 3072: 20 reactions and 12 genes.
The model file names no subsystems; reactions are grouped by the subsystem or pathway that their identifiers have in BiGG, VMH, KEGG or MetaCyc, so a group may be only a fragment of its pathway.

reaction | equation | compartment | EC | gene rule | PMID
Homoserine O trans acetylase | Acetyl-CoA + L-Homoserine <-> CoA + O Acetyl L homoserine | cytosol | 2.3.1.31 | WP_078928969.1 | -
O acetylhomoserine  thiol  lyase | Hydrogen sulfide + O Acetyl L homoserine -> Acetate + H+ + L-Homocysteine | cytosol | 2.5.1.49 | WP_078928772.1 or WP_078928969.1 | -
Cystathionine beta synthase | L-Homocysteine + L-Serine -> L-Cystathionine + H2O | cytosol | 4.2.1.22 | WP_078927827.1 | -
Cystathionine g lyase | L-Cystathionine + H2O -> 2-Oxobutanoate + L-Cysteine + Ammonium | cytosol | 4.4.1.1 | WP_078927828.1 | -
O-succinylhomoserine lyase (L-cysteine) | L-Cysteine + O-Succinyl-L-homoserine -> L-Cystathionine + H+ + Succinate | cytosol | 2.5.1.48 | WP_078928969.1 | -
Cystathionine b-lyase | L-Cystathionine + H2O -> L-Homocysteine + Ammonium + Pyruvate | cytosol | 4.4.1.8 | WP_078929580.1 | -
Homocysteine S-methyltransferase | S-Adenosyl-L-methionine + L-Homocysteine -> S-Adenosyl-L-homocysteine + H+ + L-Methionine | cytosol | 2.1.1.10 | WP_078929029.1 | -
S-adenosylhomocysteine nucleosidase | S-Adenosyl-L-homocysteine + H2O -> Adenine + S-Ribosyl-L-homocysteine | cytosol | 3.2.2.9 | WP_078929346.1 or WP_078929348.1 | -
S-ribosylhomocysteine cleavage enzyme | S-Ribosyl-L-homocysteine -> 4,5-dihydroxy-2,3-pentanedione + L-Homocysteine | cytosol | 4.4.1.21 | WP_031492470.1 | -
4,5-dihydroxy-2,3-pentanedione cyclization (spontaneous) | 4,5-dihydroxy-2,3-pentanedione -> (2R,4S)-2-methyl-2,4-dihydroxydihydrofuran-3-one | cytosol | - | none (spontaneous) | -
(2R,4S)-2-methyl-2,3,3,4-tetrahydroxytetrahydrofuran synthesis (spontaneous) | H2O + (2R,4S)-2-methyl-2,4-dihydroxydihydrofuran-3-one -> (2R,4S)-2-methyl-2,3,3,4-tetrahydroxytetrahydrofuran | cytosol | - | none (spontaneous) | -
Homocysteine Methyltransferase | L-Homocysteine + S-Methyl-L-methionine -> H+ + 2 L-Methionine | cytosol | 2.1.1.10 | WP_078929029.1 | -
Methionine adenosyltransferase | ATP + H2O + L-Methionine -> S-Adenosyl-L-methionine + Phosphate + Diphosphate | cytosol | 2.5.1.6 | WP_078928046.1 | -
Cytosine 5 methyltransferase | S-Adenosyl-L-methionine + Cytosine <-> S-Adenosyl-L-homocysteine + H+ + 5-Methylcytosine | cytosol | 2.1.1.37 | - | -
Methionine oxidation (spontaneous) | Hydrogen peroxide + L-Methionine -> H2O + L-Methionine Sulfoxide | cytosol | - | none (spontaneous) | -
L-methionine-S-oxide reductase | L-Methionine Sulfoxide + Reduced thioredoxin -> H2O + L-Methionine + Oxidized thioredoxin | cytosol | 1.8.4.14 | WP_078927739.1 | -
Methionine oxidation 2 (spontaneous) | Hydrogen peroxide + L-Methionine -> H2O + L-methionine-R-sulfoxide | cytosol | - | none (spontaneous) | -
L-methionine-R-sulfoxide reductase | L-methionine-R-sulfoxide + Reduced thioredoxin -> H2O + L-Methionine + Oxidized thioredoxin | cytosol | 1.8.4.14 | WP_078927739.1 | -
Homoserine O-succinyltransferase | L-Homoserine + Succinyl-CoA -> CoA + O-Succinyl-L-homoserine | cytosol | 2.3.1.46 | WP_078929570.1 | -
O-succinylhomoserine lyase (H2S) | Hydrogen sulfide + O-Succinyl-L-homoserine -> H+ + L-Homocysteine + Succinate | cytosol | 2.5.1.48 | WP_078928969.1 | -

Genes: WP_078929346.1, WP_078929348.1, WP_078928772.1, WP_078928969.1, WP_078927828.1, WP_078929580.1, WP_078927827.1, WP_078929029.1, WP_078929570.1, WP_078928046.1, WP_078927739.1, WP_031492470.1

Subsystem: Methionine Metabolism